Pathway: Fatty acid biosynthesis - Rickettsia prowazekii RpGvF24
KEGG pathway rpv00061
Organism: Rickettsia prowazekii RpGvF24 (Prokaryotes > Bacteria > Alphaproteobacteria > Rickettsia)
Projected from a reference pathway through KEGG orthologs, so not all of it need apply to this organism.
Class: Metabolism > Lipid metabolism

Fatty acid biosynthesis, elongation (module M00083, complete in this genome)
1) Acetyl-[acyl-carrier protein] + Malonyl-[acyl-carrier protein] => Acetoacetyl-[acp]. Acetyl-[acyl-carrier protein] + Malonyl-[acyl-carrier protein] <=> Acetoacetyl-[acp] + CO2 + Acyl-carrier protein (R04355, EC 2.3.1.179). Catalysed by 3-oxoacyl-[acyl-carrier-protein] synthase II: MA7_03700.
2) Acetoacetyl-[acp] <=> (3R)-3-Hydroxybutanoyl-[acyl-carrier protein]. (3R)-3-Hydroxybutanoyl-[acyl-carrier protein] + NADP+ <=> Acetoacetyl-[acp] + NADPH + H+ (R04533, EC 1.1.1.100). Catalysed by 3-oxoacyl-[acyl-carrier protein] reductase: fabG (MA7_03690).
3) (3R)-3-Hydroxybutanoyl-[acyl-carrier protein] <=> But-2-enoyl-[acyl-carrier protein]. (3R)-3-Hydroxybutanoyl-[acyl-carrier protein] <=> But-2-enoyl-[acyl-carrier protein] + H2O (R04428, EC 4.2.1.59). Catalysed by 3-hydroxyacyl-[acyl-carrier-protein] dehydratase: fabZ (MA7_00035).
4) But-2-enoyl-[acyl-carrier protein] <=> Butyryl-[acp]. Butyryl-[acp] + NAD+ <=> But-2-enoyl-[acyl-carrier protein] + NADH + H+ (R04429, EC 1.3.1.9). Catalysed by enoyl-[acyl-carrier protein] reductase I: MA7_01770. Alternatively: Butyryl-[acp] + NADP+ <=> But-2-enoyl-[acyl-carrier protein] + NADPH + H+ (R04430, EC 1.3.1.10). Catalysed by enoyl-[acyl-carrier protein] reductase I: MA7_01770.
5) Butyryl-[acp] + Malonyl-[acyl-carrier protein] => 3-Oxohexanoyl-[acp]. Butyryl-[acp] + Malonyl-[acyl-carrier protein] <=> 3-Oxohexanoyl-[acp] + CO2 + Acyl-carrier protein (R04952, EC 2.3.1.179). Catalysed by 3-oxoacyl-[acyl-carrier-protein] synthase II: MA7_03700.
6) 3-Oxohexanoyl-[acp] <=> (3R)-3-Hydroxyhexanoyl-[acyl-carrier protein]. (3R)-3-Hydroxyhexanoyl-[acyl-carrier protein] + NADP+ <=> 3-Oxohexanoyl-[acp] + NADPH + H+ (R04953, EC 1.1.1.100). Catalysed by 3-oxoacyl-[acyl-carrier protein] reductase: fabG.
7) (3R)-3-Hydroxyhexanoyl-[acyl-carrier protein] <=> trans-Hex-2-enoyl-[acp]. (3R)-3-Hydroxyhexanoyl-[acyl-carrier protein] <=> trans-Hex-2-enoyl-[acp] + H2O (R04954, EC 4.2.1.59). Catalysed by 3-hydroxyacyl-[acyl-carrier-protein] dehydratase: fabZ.
8) trans-Hex-2-enoyl-[acp] <=> Hexanoyl-[acp]. Hexanoyl-[acp] + NAD+ <=> trans-Hex-2-enoyl-[acp] + NADH + H+ (R04955, EC 1.3.1.9). Catalysed by enoyl-[acyl-carrier protein] reductase I: MA7_01770. Alternatively: Hexanoyl-[acp] + NADP+ <=> trans-Hex-2-enoyl-[acp] + NADPH + H+ (R04956, EC 1.3.1.10). Catalysed by enoyl-[acyl-carrier protein] reductase I: MA7_01770.
9) Hexanoyl-[acp] + Malonyl-[acyl-carrier protein] => 3-Oxooctanoyl-[acp]. Hexanoyl-[acp] + Malonyl-[acyl-carrier protein] <=> 3-Oxooctanoyl-[acp] + CO2 + Acyl-carrier protein (R04957, EC 2.3.1.179). Catalysed by 3-oxoacyl-[acyl-carrier-protein] synthase II: MA7_03700.
10) 3-Oxooctanoyl-[acp] <=> (3R)-3-Hydroxyoctanoyl-[acyl-carrier protein]. (3R)-3-Hydroxyoctanoyl-[acyl-carrier protein] + NADP+ <=> 3-Oxooctanoyl-[acp] + NADPH + H+ (R04536, EC 1.1.1.100). Catalysed by 3-oxoacyl-[acyl-carrier protein] reductase: fabG.
11) (3R)-3-Hydroxyoctanoyl-[acyl-carrier protein] <=> trans-Oct-2-enoyl-[acp]. (3R)-3-Hydroxyoctanoyl-[acyl-carrier protein] <=> trans-Oct-2-enoyl-[acp] + H2O (R04537, EC 4.2.1.59). Catalysed by 3-hydroxyacyl-[acyl-carrier-protein] dehydratase: fabZ.
12) trans-Oct-2-enoyl-[acp] <=> Octanoyl-[acp]. Octanoyl-[acp] + NAD+ <=> trans-Oct-2-enoyl-[acp] + NADH + H+ (R04958, EC 1.3.1.9). Catalysed by enoyl-[acyl-carrier protein] reductase I: MA7_01770. Alternatively: Octanoyl-[acp] + NADP+ <=> trans-Oct-2-enoyl-[acp] + NADPH + H+ (R04959, EC 1.3.1.10). Catalysed by enoyl-[acyl-carrier protein] reductase I: MA7_01770.
13) Octanoyl-[acp] + Malonyl-[acyl-carrier protein] => 3-Oxodecanoyl-[acp]. Octanoyl-[acp] + Malonyl-[acyl-carrier protein] <=> 3-Oxodecanoyl-[acp] + CO2 + Acyl-carrier protein (R04960, EC 2.3.1.179). Catalysed by 3-oxoacyl-[acyl-carrier-protein] synthase II: MA7_03700.
14) 3-Oxodecanoyl-[acp] <=> (3R)-3-Hydroxydecanoyl-[acyl-carrier protein]. (3R)-3-Hydroxydecanoyl-[acyl-carrier protein] + NADP+ <=> 3-Oxodecanoyl-[acp] + NADPH (R04534, EC 1.1.1.100). Catalysed by 3-oxoacyl-[acyl-carrier protein] reductase: fabG.
15) (3R)-3-Hydroxydecanoyl-[acyl-carrier protein] <=> trans-Dec-2-enoyl-[acp]. (3R)-3-Hydroxydecanoyl-[acyl-carrier protein] <=> trans-Dec-2-enoyl-[acp] + H2O (R04535, EC 4.2.1.59). Catalysed by 3-hydroxyacyl-[acyl-carrier-protein] dehydratase: fabZ.
16) trans-Dec-2-enoyl-[acp] <=> Decanoyl-[acp]. Decanoyl-[acp] + NAD+ <=> trans-Dec-2-enoyl-[acp] + NADH + H+ (R04961, EC 1.3.1.9). Catalysed by enoyl-[acyl-carrier protein] reductase I: MA7_01770. Alternatively: Decanoyl-[acp] + NADP+ <=> trans-Dec-2-enoyl-[acp] + NADPH + H+ (R04962, EC 1.3.1.10). Catalysed by enoyl-[acyl-carrier protein] reductase I: MA7_01770.
17) Decanoyl-[acp] + Malonyl-[acyl-carrier protein] => 3-Oxododecanoyl-[acp]. Decanoyl-[acp] + Malonyl-[acyl-carrier protein] <=> 3-Oxododecanoyl-[acp] + CO2 + Acyl-carrier protein (R04963, EC 2.3.1.179). Catalysed by 3-oxoacyl-[acyl-carrier-protein] synthase II: MA7_03700.
18) 3-Oxododecanoyl-[acp] <=> (3R)-3-Hydroxydodecanoyl-[acyl-carrier protein]. (3R)-3-Hydroxydodecanoyl-[acyl-carrier protein] + NADP+ <=> 3-Oxododecanoyl-[acp] + NADPH + H+ (R04964, EC 1.1.1.100). Catalysed by 3-oxoacyl-[acyl-carrier protein] reductase: fabG.
19) (3R)-3-Hydroxydodecanoyl-[acyl-carrier protein] <=> trans-Dodec-2-enoyl-[acp]. (3R)-3-Hydroxydodecanoyl-[acyl-carrier protein] <=> trans-Dodec-2-enoyl-[acp] + H2O (R04965, EC 4.2.1.59). Catalysed by 3-hydroxyacyl-[acyl-carrier-protein] dehydratase: fabZ.
20) trans-Dodec-2-enoyl-[acp] <=> Dodecanoyl-[acyl-carrier protein]. Dodecanoyl-[acyl-carrier protein] + NAD+ <=> trans-Dodec-2-enoyl-[acp] + NADH + H+ (R04724, EC 1.3.1.9). Catalysed by enoyl-[acyl-carrier protein] reductase I: MA7_01770. Alternatively: Dodecanoyl-[acyl-carrier protein] + NADP+ <=> trans-Dodec-2-enoyl-[acp] + NADPH + H+ (R04725, EC 1.3.1.10). Catalysed by enoyl-[acyl-carrier protein] reductase I: MA7_01770.
21) Dodecanoyl-[acyl-carrier protein] + Malonyl-[acyl-carrier protein] => 3-Oxotetradecanoyl-[acp]. Dodecanoyl-[acyl-carrier protein] + Malonyl-[acyl-carrier protein] <=> 3-Oxotetradecanoyl-[acp] + CO2 + Acyl-carrier protein (R04726, EC 2.3.1.179). Catalysed by 3-oxoacyl-[acyl-carrier-protein] synthase II: MA7_03700.
22) 3-Oxotetradecanoyl-[acp] <=> (3R)-3-Hydroxytetradecanoyl-[acyl-carrier protein]. (3R)-3-Hydroxytetradecanoyl-[acyl-carrier protein] + NADP+ <=> 3-Oxotetradecanoyl-[acp] + NADPH + H+ (R04566, EC 1.1.1.100). Catalysed by 3-oxoacyl-[acyl-carrier protein] reductase: fabG.
23) (3R)-3-Hydroxytetradecanoyl-[acyl-carrier protein] <=> trans-Tetradec-2-enoyl-[acp]. (3R)-3-Hydroxytetradecanoyl-[acyl-carrier protein] <=> trans-Tetradec-2-enoyl-[acp] + H2O (R04568, EC 4.2.1.59). Catalysed by 3-hydroxyacyl-[acyl-carrier-protein] dehydratase: fabZ.
24) trans-Tetradec-2-enoyl-[acp] <=> Tetradecanoyl-[acp]. Tetradecanoyl-[acp] + NAD+ <=> trans-Tetradec-2-enoyl-[acp] + NADH + H+ (R04966, EC 1.3.1.9). Catalysed by enoyl-[acyl-carrier protein] reductase I: MA7_01770. Alternatively: Tetradecanoyl-[acp] + NADP+ <=> trans-Tetradec-2-enoyl-[acp] + NADPH + H+ (R04967, EC 1.3.1.10). Catalysed by enoyl-[acyl-carrier protein] reductase I: MA7_01770.
25) Tetradecanoyl-[acp] + Malonyl-[acyl-carrier protein] => 3-Oxohexadecanoyl-[acp]. Tetradecanoyl-[acp] + Malonyl-[acyl-carrier protein] <=> 3-Oxohexadecanoyl-[acp] + CO2 + Acyl-carrier protein (R04968, EC 2.3.1.179). Catalysed by 3-oxoacyl-[acyl-carrier-protein] synthase II: MA7_03700.
26) 3-Oxohexadecanoyl-[acp] <=> (3R)-3-Hydroxypalmitoyl-[acyl-carrier protein]. (3R)-3-Hydroxypalmitoyl-[acyl-carrier protein] + NADP+ <=> 3-Oxohexadecanoyl-[acp] + NADPH + H+ (R04543, EC 1.1.1.100). Catalysed by 3-oxoacyl-[acyl-carrier protein] reductase: fabG.
27) (3R)-3-Hydroxypalmitoyl-[acyl-carrier protein] <=> trans-Hexadec-2-enoyl-[acp]. (3R)-3-Hydroxypalmitoyl-[acyl-carrier protein] <=> trans-Hexadec-2-enoyl-[acp] + H2O (R04544, EC 4.2.1.59). Catalysed by 3-hydroxyacyl-[acyl-carrier-protein] dehydratase: fabZ.
28) trans-Hexadec-2-enoyl-[acp] <=> Hexadecanoyl-[acp]. Hexadecanoyl-[acp] + NAD+ <=> trans-Hexadec-2-enoyl-[acp] + NADH + H+ (R04969, EC 1.3.1.9). Catalysed by enoyl-[acyl-carrier protein] reductase I: MA7_01770. Alternatively: Hexadecanoyl-[acp] + NADP+ <=> trans-Hexadec-2-enoyl-[acp] + NADPH + H+ (R04970, EC 1.3.1.10). Catalysed by enoyl-[acyl-carrier protein] reductase I: MA7_01770.

Fatty acid biosynthesis, initiation (module M00082, partly present)
1) Acetyl-CoA <=> Malonyl-CoA. Reaction R00742. No gene is listed for this step.
2) Malonyl-CoA => Malonyl-[acyl-carrier protein]. Malonyl-CoA + Acyl-carrier protein <=> CoA + Malonyl-[acyl-carrier protein] (R01626, EC 2.3.1.39). Catalysed by [acyl-carrier-protein] S-malonyltransferase: MA7_03555.
3) From the substrate of step 1: Acetyl-CoA => Acetyl-[acyl-carrier protein]. Reaction R01624. No gene is listed for this step.
4) Acetyl-[acyl-carrier protein] + Malonyl-[acyl-carrier protein] => Acetoacetyl-[acp]. Reaction R04355 (MA7_03700), as in step 1 of module M00083.
- Alternative to steps 3-4: Acetyl-CoA + Malonyl-[acyl-carrier protein] => Acetoacetyl-[acp]. Acetyl-CoA + Malonyl-[acyl-carrier protein] <=> Acetoacetyl-[acp] + CoA + CO2 (R10707, EC 2.3.1.180). Catalysed by 3-oxoacyl-[acyl-carrier-protein] synthase III: MA7_03735.

Further reactions
- Acyl-[acyl-carrier protein] + Malonyl-[acyl-carrier protein] => 3-Oxoacyl-[acyl-carrier protein]. Acyl-[acyl-carrier protein] + Malonyl-[acyl-carrier protein] <=> 3-Oxoacyl-[acyl-carrier protein] + CO2 + Acyl-carrier protein (R02768, EC 2.3.1.179). Catalysed by 3-oxoacyl-[acyl-carrier-protein] synthase II: MA7_03700.
- 3-Oxoacyl-[acyl-carrier protein] <=> (3R)-3-Hydroxyacyl-[acyl-carrier protein]. (3R)-3-Hydroxyacyl-[acyl-carrier protein] + NADP+ <=> 3-Oxoacyl-[acyl-carrier protein] + NADPH + H+ (R02767, EC 1.1.1.100). Catalysed by 3-oxoacyl-[acyl-carrier protein] reductase: fabG.
- (3R)-3-Hydroxyacyl-[acyl-carrier protein] <=> trans-2,3-Dehydroacyl-[acyl-carrier protein]. (3R)-3-Hydroxyacyl-[acyl-carrier protein] <=> trans-2,3-Dehydroacyl-[acyl-carrier protein] + H2O (R10208, EC 4.2.1.59). Catalysed by 3-hydroxyacyl-[acyl-carrier-protein] dehydratase: fabZ.
- trans-2,3-Dehydroacyl-[acyl-carrier protein] <=> Acyl-[acyl-carrier protein]. Acyl-[acyl-carrier protein] + NAD+ <=> trans-2,3-Dehydroacyl-[acyl-carrier protein] + NADH + H+ (R01403, EC 1.3.1.9). Catalysed by enoyl-[acyl-carrier protein] reductase I: MA7_01770.
- trans-2,3-Dehydroacyl-[acyl-carrier protein] <=> Acyl-[acyl-carrier protein]. Acyl-[acyl-carrier protein] + NADP+ <=> trans-2,3-Dehydroacyl-[acyl-carrier protein] + NADPH + H+ (R01404, EC 1.3.1.10). Catalysed by enoyl-[acyl-carrier protein] reductase I: MA7_01770.
- Hexadecanoyl-[acp] + Malonyl-[acyl-carrier protein] => 3-Oxostearoyl-[acp]. Hexadecanoyl-[acp] + Malonyl-[acyl-carrier protein] <=> 3-Oxostearoyl-[acp] + Acyl-carrier protein + CO2 (R07762, EC 2.3.1.179). Catalysed by 3-oxoacyl-[acyl-carrier-protein] synthase II: MA7_03700.
- 3-Oxostearoyl-[acp] <=> (3R)-3-Hydroxyoctadecanoyl-[acyl-carrier protein]. 3-Oxostearoyl-[acp] + NADPH + H+ <=> (3R)-3-Hydroxyoctadecanoyl-[acyl-carrier protein] + NADP+ (R07763, EC 1.1.1.100). Catalysed by 3-oxoacyl-[acyl-carrier protein] reductase: fabG.
- (3R)-3-Hydroxyoctadecanoyl-[acyl-carrier protein] <=> (2E)-Octadecenoyl-[acp]. (3R)-3-Hydroxyoctadecanoyl-[acyl-carrier protein] <=> (2E)-Octadecenoyl-[acp] + H2O (R07764, EC 2.3.1.-, 4.2.1.-). Catalysed by 3-hydroxyacyl-[acyl-carrier-protein] dehydratase: fabZ.
- (2E)-Octadecenoyl-[acp] <=> Octadecanoyl-[acyl-carrier protein]. (2E)-Octadecenoyl-[acp] + NADH + H+ <=> Octadecanoyl-[acyl-carrier protein] + NAD+ (R07765, EC 1.3.1.9). Catalysed by enoyl-[acyl-carrier protein] reductase I: MA7_01770.

Other genes on the map
- acpP (MA7_03695): acyl carrier protein [K02078]

Modules complete in this genome
- Fatty acid biosynthesis, elongation (M00083)
